Vitamin B2 metabolism in Blautia nov ERR1022306
Subsystem of AGORA2 Blautia nov ERR1022306, a genome-scale metabolic model of Blautia nov ERR1022306, version 2.01. It holds 10 reactions and 13 genes.

reaction | equation | compartment | EC | gene rule | PMID
DB4PS: 3,4-Dihydroxy-2-butanone-4-phosphate synthase | D-ribulose 5-phosphate(2-) -> 3,4-dihydroxy-2-butanone 4-phosphate + Formate + H+ | cytosol | 4.1.99.12 | ERR1022306.contigs.RAST.CDS.1782 and ERR1022306.contigs.RAST.CDS.1782 | -
RBFSa: riboflavin synthase | 4-(1-D-Ribitylamino)-5-aminouracil + 3,4-dihydroxy-2-butanone 4-phosphate -> 6,7-Dimethyl-8-(1-D-ribityl)lumazine + 2 H2O + phosphate | cytosol | 2.5.1.9 | ERR1022306.contigs.RAST.CDS.1781 | -
RBFSb: riboflavin synthase | 2 6,7-Dimethyl-8-(1-D-ribityl)lumazine -> 4-(1-D-Ribitylamino)-5-aminouracil + Riboflavin | cytosol | 2.5.1.9 | ERR1022306.contigs.RAST.CDS.1783 | -
RBFK: Riboflavin Kinase | ATP + Riboflavin -> ADP + FMN + H+ | cytosol | 2.7.1.26 | ERR1022306.contigs.RAST.CDS.3451 and ERR1022306.contigs.RAST.CDS.3451 | -
FMNAT: FMN Adenylyltransferase | ATP + FMN + H+ -> FAD + Diphosphate | cytosol | 2.7.7.2 | ERR1022306.contigs.RAST.CDS.3451 and ERR1022306.contigs.RAST.CDS.3451 | -
GTPCII: GTP cyclohydrolase II | GTP + 3 H2O -> 2,5-Diamino-6-hydroxy-4-(5-phosphoribosylamino)-pyrimidine + Formate + 2 H+ + Diphosphate | cytosol | 3.5.4.25 | ERR1022306.contigs.RAST.CDS.1782 | -
DHPPDA: diaminohydroxyphosphoribosylaminopyrimidine deaminase | 2,5-Diamino-6-hydroxy-4-(5-phosphoribosylamino)-pyrimidine + H2O + H+ -> 5-Amino-6-(5-phosphoribosylamino)uracil + Ammonium | cytosol | 3.5.4.26 | ERR1022306.contigs.RAST.CDS.1784 and ERR1022306.contigs.RAST.CDS.1784 | -
APRAUR: 5-amino-6-(5-phosphoribosylamino)uracil reductase | 5-Amino-6-(5-phosphoribosylamino)uracil + H+ + NADPH -> 5-Amino-6-(5-phosphoribitylamino)uracil + NADP+ | cytosol | 1.1.1.193 | ERR1022306.contigs.RAST.CDS.1784 | -
GTPDPK: GTP diphosphokinase | ATP + GTP -> AMP + Guanosine 3-diphosphate 5-triphosphate + H+ | cytosol | 2.7.6.5 | ERR1022306.contigs.RAST.CDS.1814 or (ERR1022306.contigs.RAST.CDS.2232 or ERR1022306.contigs.RAST.CDS.1391 or ERR1022306.contigs.RAST.CDS.1262 or ERR1022306.contigs.RAST.CDS.2997 or ERR1022306.contigs.RAST.CDS.2205 or ERR1022306.contigs.RAST.CDS.1205) | -
NTD5_a: 5-Nucleotidase (dTMP) | H2O + NMN -> phosphate + N-Ribosylnicotinamide | cytosol | 3.1.3.35, 3.1.3.5, 3.1.3.89 | ERR1022306.contigs.RAST.CDS.598 | -

Genes: ERR1022306.contigs.RAST.CDS.1784, ERR1022306.contigs.RAST.CDS.1782, ERR1022306.contigs.RAST.CDS.3451, ERR1022306.contigs.RAST.CDS.1814, ERR1022306.contigs.RAST.CDS.2232, ERR1022306.contigs.RAST.CDS.1391, ERR1022306.contigs.RAST.CDS.1262, ERR1022306.contigs.RAST.CDS.2997, ERR1022306.contigs.RAST.CDS.2205, ERR1022306.contigs.RAST.CDS.1205, ERR1022306.contigs.RAST.CDS.598, ERR1022306.contigs.RAST.CDS.1781, ERR1022306.contigs.RAST.CDS.1783